One subsystem of Model Exported from COBRA Toolbox (emilpaulitz/PCM), a genome-scale metabolic model of Arabidopsis thaliana: 4 reactions and 35 genes.

reaction | equation | compartment | EC | gene rule | PMID
nicotinamide amidohydrolase | H2O, water + H+, proton + Nicotinamide -> Ammonia + Nicotinate | chloroplast | 3.5.1.19 | GRMZM2G022192_T01.CDS or GRMZM5G819320_T01.CDS or GRMZM2G022192_T03.CDS or GRMZM5G819320_T02.CDS or GRMZM2G022192_T02.CDS or GRMZM2G443495_T02.CDS or GRMZM2G053466_T07.CDS or GRMZM2G169087_T01.CDS or GRMZM2G117614_T01.CDS or GRMZM2G053466_T08.CDS or GRMZM2G117614_T04.CDS or GRMZM2G111309_T01.CDS or GRMZM2G053466_T04.CDS or GRMZM2G443495_T04.CDS or GRMZM2G443495_T05.CDS or GRMZM2G159542_T02.CDS or GRMZM2G117614_T03.CDS or GRMZM2G443495_T01.CDS or GRMZM2G053466_T03.CDS or GRMZM2G159542_T01.CDS or GRMZM2G053466_T01.CDS or GRMZM2G053466_T02.CDS or GRMZM2G103825_T01.CDS or GRMZM2G023023_T01.CDS or GRMZM2G053466_T06.CDS or GRMZM2G443495_T03.CDS or GRMZM2G117614_T02.CDS or GRMZM2G053466_T05.CDS | -
5-phospho-alpha-D-ribose 1-diphosphate:nicotinate ligase (ADP, diphosphate-forming) | H2O, water + Adenosine 5-triphosphate + 5-Phosphoribosyl 1-pyrophosphate + Nicotinate -> Adenosine 5-diphosphate + Orthophosphate + Diphosphate, Pyrophosphate + H+, proton + Nicotinic acid ribonucleotide | chloroplast | 6.3.4.21 | Potri.007G045400 or Potri.005G139800 | -
ATP:nicotinamide-nucleotide adenylyltransferase | Adenosine 5-triphosphate + H+, proton + Nicotinic acid ribonucleotide -> Diphosphate, Pyrophosphate + Deamino-NAD+ | chloroplast | 2.7.7.1, 2.7.7.18 | Potri.005G032300 or Potri.013G021900 or Potri.T047200 | -
deamido-NAD+:L-glutamine amido-ligase (AMP-forming) | H2O, water + Adenosine 5-triphosphate + Glutamine + Deamino-NAD+ -> NAD+ + Diphosphate, Pyrophosphate + Adenosine 5-monophosphate + Glutamate + H+, proton | chloroplast | 6.3.5.1 | Potri.003G143700 or Potri.001G087400 | -

Subsystem: MetaCyc:NAD salvage pathway V (PNC V cycle)